SRR22360828_bin.6 (ParkinsonLab/Chicken_microbiome): L-lysine biosynthesis III
Organism: an organism or community that the file does not name
3 reactions and 2 genes.

- H+ + meso-2,6-Diaminopimelate → CO2 + L-Lysine in the cytosol. meso-2,6-diaminoheptanedioate carboxy-lyase (L-lysine-forming) (EC 4.1.1.20), encoded by k141_8194_3_1073.
- H+ + NADH + (2S,4S)-4-Hydroxy-2,3,4,5-tetrahydrodipicolinate → H2O + NAD + tetrahydrodipicolinate in the cytosol. 2,3,4,5-Tetrahydrodipicolinate:NAD+ oxidoreductase (EC 1.17.1.8, 1.3.1.26), encoded by k141_77024_1668_892.
- H+ + NADPH + (2S,4S)-4-Hydroxy-2,3,4,5-tetrahydrodipicolinate → H2O + NADP + tetrahydrodipicolinate in the cytosol. 2,3,4,5-Tetrahydrodipicolinate:NADP+ oxidoreductase (EC 1.17.1.8, 1.3.1.26), encoded by k141_77024_1668_892.